One subsystem of v4.1.2 (Halion1/dFBA-Y.lipo), a genome-scale metabolic model of Yarrowia lipolytica: 5 reactions and 7 genes.

reaction | equation | compartment | EC | gene rule | PMID
adenylate cyclase | ATP → 3',5'-cyclic AMP + diphosphate | cytoplasm | 4.6.1.1 | YALI0B18759g | -
catalase | 2 hydrogen peroxide → 2 H2O + oxygen | cytoplasm | 1.11.1.6 | YALI0E34265g or YALI0E34749g or YALI0F30987g | 3536508
catalase | 2 hydrogen peroxide → 2 H2O + oxygen | peroxisome | 1.11.1.6 | YALI0E34265g or YALI0E34749g or YALI0F30987g | 9931255
NAD nucleosidase nuclear | H2O + NAD → ADP-ribose + H+ + nicotinamide | nucleus | 3.5.1.- | YALI0C23034g or YALI0F11583g | 17482543
nicotinamidase | H2O + nicotinamide → ammonium + nicotinate | cytoplasm | 3.5.1.19 | YALI0A21153g | -

Genes: YALI0B18759g, YALI0E34265g, YALI0E34749g, YALI0F30987g, YALI0C23034g, YALI0F11583g, YALI0A21153g

Subsystem: Longevity regulating pathway - multiple species